A KEGG organism pathway
Organism: Brucella sp. BO3 (Prokaryotes > Bacteria > Alphaproteobacteria > Brucella)
Derived from the reference map by orthology, which does not show that the pathway is active here.
Only part of this genome's gene assignments is listed here.

Reactions
- Malonyl-CoA + Acyl-carrier protein => Malonyl-[acyl-carrier protein]. Malonyl-CoA + Acyl-carrier protein <=> CoA + Malonyl-[acyl-carrier protein] (R01626, EC 2.3.1.39). Catalysed by [acyl-carrier-protein] S-malonyltransferase: fabD (GRI33_02205).

This pathway is Mycolic acid biosynthesis - Brucella sp. BO3.
KEGG pathway brub00074
Class: Metabolism > Lipid metabolism
